A KEGG organism pathway
Organism: Streptomyces luomodiensis (Prokaryotes > Bacteria > Actinomycetota > Streptomyces)
The steps and any description are KEGG's general ones. This genome's genes are matched to them by orthology.

Reaction sequence 1:
(1) Sulfate => Adenylyl sulfate. ATP + Sulfate <=> Diphosphate + Adenylyl sulfate (R00529, EC 2.7.7.4). Catalysed by sulfate adenylyltransferase subunit 1: PS467_31085, PS467_32660; sulfate adenylyltransferase subunit 2: cysD (PS467_31090), cysD (PS467_32665).
(2) Adenylyl sulfate => 3'-Phosphoadenylyl sulfate. ATP + Adenylyl sulfate <=> ADP + 3'-Phosphoadenylyl sulfate (R00509, EC 2.7.1.25). Catalysed by adenylylsulfate kinase: cysC (PS467_31095), cysC (PS467_32670).
(3) 3'-Phosphoadenylyl sulfate => Sulfite. Thioredoxin + 3'-Phosphoadenylyl sulfate <=> Thioredoxin disulfide + Sulfite + Adenosine 3',5'-bisphosphate (R02021, EC 1.8.4.8). Catalysed by phosphoadenosine phosphosulfate reductase: PS467_31100.
(4) Sulfite => Hydrogen sulfide. Hydrogen sulfide + 3 NADP+ + 3 H2O <=> Sulfite + 3 NADPH + 3 H+ (R00858, EC 1.8.1.2). Catalysed by sulfite reductase (NADPH) flavoprotein alpha-component: PS467_38110. Alternatively: Hydrogen sulfide + 6 Oxidized ferredoxin + 3 H2O <=> Sulfite + 6 Reduced ferredoxin + 6 H+ (R00859, EC 1.8.7.1). Catalysed by sulfite reductase (ferredoxin): PS467_31110.

Further reactions:
  Hydrogen sulfide => L-Cysteine. O-Acetyl-L-serine + Hydrogen sulfide <=> L-Cysteine + Acetate (R00897, EC 2.5.1.47). Catalysed by cysteine synthase: PS467_07070, PS467_15160.

Other genes on the map:
  PS467_18580: DoxX family protein [K16937; EC 1.8.5.2]

Name of this pathway: Sulfur cycle - Streptomyces luomodiensis
KEGG pathway sluo01320
Class: Pathway map

Modules complete in this genome:
  Assimilatory sulfate reduction, sulfate => H2S (M00176)
